A KEGG organism pathway
Organism: Listeria monocytogenes R479a (serotype 1/2a) (Prokaryotes > Bacteria > Bacilli > Listeria)
Genes are placed on KEGG's reference pathway by orthology. The organism may not use every step.

Reaction sequence 1
1. beta-D-Glucose 6-phosphate <=> D-Glucono-1,5-lactone 6-phosphate. beta-D-Glucose 6-phosphate + NADP+ <=> D-Glucono-1,5-lactone 6-phosphate + NADPH + H+ (R02736, EC 1.1.1.363, 1.1.1.49). Catalysed by glucose-6-phosphate 1-dehydrogenase: zwf (LMR479A_2088). Alternatively: beta-D-Glucose 6-phosphate + NAD+ <=> D-Glucono-1,5-lactone 6-phosphate + NADH + H+ (R10907, EC 1.1.1.363). Catalysed by glucose-6-phosphate 1-dehydrogenase: zwf.
2. D-Glucono-1,5-lactone 6-phosphate <=> 6-Phospho-D-gluconate. D-Glucono-1,5-lactone 6-phosphate + H2O <=> 6-Phospho-D-gluconate (R02035, EC 3.1.1.31). Catalysed by 6-phosphogluconolactonase: LMR479A_0570.
3. 6-Phospho-D-gluconate <=> D-Ribulose 5-phosphate. 6-Phospho-D-gluconate + NADP+ <=> D-Ribulose 5-phosphate + CO2 + NADPH + H+ (R01528, EC 1.1.1.44). Catalysed by 6-phosphogluconate dehydrogenase: gndA (LMR479A_1464). Alternatively: 6-Phospho-D-gluconate + NAD+ <=> D-Ribulose 5-phosphate + CO2 + NADH + H+ (R10221, EC 1.1.1.343). Catalysed by 6-phosphogluconate dehydrogenase: gndA.
4. D-Ribulose 5-phosphate <=> D-Xylulose 5-phosphate (R01529, EC 5.1.3.1). Catalysed by ribulose-phosphate 3-epimerase: LMR479A_0506, rpe (LMR479A_0512), rpe (LMR479A_0754), rpe (LMR479A_1928), rpe (LMR479A_2795), rpe (LMR479A_2797).
5. From the product of step 3: D-Ribulose 5-phosphate <=> D-Ribose 5-phosphate. D-Ribose 5-phosphate <=> D-Ribulose 5-phosphate (R01056, EC 5.3.1.6). Catalysed by ribose 5-phosphate isomerase A: rpiA (LMR479A_1001); ribose 5-phosphate isomerase B: rpiB (LMR479A_0356), rpiB (LMR479A_0505), rpiB (LMR479A_0755), ywlF (LMR479A_2798), ywlF (LMR479A_2810).
6. D-Ribose 5-phosphate + D-Xylulose 5-phosphate <=> Sedoheptulose 7-phosphate + D-Glyceraldehyde 3-phosphate. Sedoheptulose 7-phosphate + D-Glyceraldehyde 3-phosphate <=> D-Ribose 5-phosphate + D-Xylulose 5-phosphate (R01641, EC 2.2.1.1). Catalysed by transketolase: tkt (LMR479A_0353), LMR479A_1059, LMR479A_1060, tkt (LMR479A_1389), tkt (LMR479A_2796).
7. Sedoheptulose 7-phosphate + D-Glyceraldehyde 3-phosphate <=> D-Erythrose 4-phosphate + D-Fructose 6-phosphate (R08575, EC 2.2.1.2). Catalysed by transaldolase: ywjH (LMR479A_0354), ywjH (LMR479A_2880).
8. D-Erythrose 4-phosphate + D-Xylulose 5-phosphate <=> D-Fructose 6-phosphate + D-Glyceraldehyde 3-phosphate. D-Fructose 6-phosphate + D-Glyceraldehyde 3-phosphate <=> D-Erythrose 4-phosphate + D-Xylulose 5-phosphate (R01067, EC 2.2.1.1). Catalysed by transketolase: tkt, LMR479A_1059, LMR479A_1060.
9. D-Fructose 6-phosphate <=> alpha-D-Glucose 6-phosphate. alpha-D-Glucose 6-phosphate <=> D-Fructose 6-phosphate (R13199, EC 5.3.1.9). Catalysed by glucose-6-phosphate isomerase: pgi (LMR479A_2491).
10. alpha-D-Glucose 6-phosphate <=> beta-D-Glucose 6-phosphate (R02739, EC 5.3.1.9). Catalysed by glucose-6-phosphate isomerase: pgi.

Reaction sequence 2
1. Acetyl-CoA <=> Acetyl phosphate. Acetyl-CoA + Orthophosphate <=> CoA + Acetyl phosphate (R00230, EC 2.3.1.8). Catalysed by phosphate acetyltransferase: pta (LMR479A_2214).
2. Acetyl phosphate <=> Acetate. ATP + Acetate <=> ADP + Acetyl phosphate (R00315, EC 2.7.2.1). Catalysed by acetate kinase: ackA (LMR479A_1189), ackA (LMR479A_1675).

Reaction sequence 3 (genes listed for only part of it)
1. CO2 + D-Ribulose 1,5-bisphosphate <=> 3-Phospho-D-glycerate. Reaction R00024. No gene is listed for this step.
2. 3-Phospho-D-glycerate <=> 3-Phospho-D-glyceroyl phosphate. ATP + 3-Phospho-D-glycerate <=> ADP + 3-Phospho-D-glyceroyl phosphate (R01512, EC 2.7.2.3). Catalysed by phosphoglycerate kinase: pgk (LMR479A_2583).
3. 3-Phospho-D-glyceroyl phosphate <=> D-Glyceraldehyde 3-phosphate. D-Glyceraldehyde 3-phosphate + Orthophosphate + NAD+ <=> 3-Phospho-D-glyceroyl phosphate + NADH + H+ (R01061, EC 1.2.1.12). Catalysed by glyceraldehyde 3-phosphate dehydrogenase (phosphorylating): gapA (LMR479A_2584).
4. D-Glyceraldehyde 3-phosphate <=> Glycerone phosphate (R01015, EC 5.3.1.1). Catalysed by triosephosphate isomerase (TIM): tpiA (LMR479A_0357), tpiA (LMR479A_2582).
5. D-Glyceraldehyde 3-phosphate + Glycerone phosphate <=> D-Fructose 1,6-bisphosphate. D-Fructose 1,6-bisphosphate <=> Glycerone phosphate + D-Glyceraldehyde 3-phosphate (R01068, EC 4.1.2.13). Catalysed by fructose-bisphosphate aldolase, class II: LMR479A_0370, gatY (LMR479A_2245), LMR479A_2246.
6. D-Fructose 1,6-bisphosphate <=> D-Fructose 6-phosphate. D-Fructose 1,6-bisphosphate + H2O <=> D-Fructose 6-phosphate + Orthophosphate (R00762, EC 3.1.3.11). Catalysed by fructose-1,6-bisphosphatase III: fbp (LMR479A_0848).
7. D-Fructose 6-phosphate + D-Glyceraldehyde 3-phosphate <=> D-Erythrose 4-phosphate + D-Xylulose 5-phosphate. Reaction R01067 (tkt, LMR479A_1059, LMR479A_1060), as in step 8 of reaction sequence 1.
8. D-Erythrose 4-phosphate + Glycerone phosphate <=> Sedoheptulose 1,7-bisphosphate. Sedoheptulose 1,7-bisphosphate <=> Glycerone phosphate + D-Erythrose 4-phosphate (R01829, EC 4.1.2.13). Catalysed by fructose-bisphosphate aldolase, class II: LMR479A_0370, gatY, LMR479A_2246.
9. From the product of step 7: D-Erythrose 4-phosphate + D-Fructose 6-phosphate <=> Sedoheptulose 7-phosphate + D-Glyceraldehyde 3-phosphate. Reaction R08575 (ywjH), as in step 7 of reaction sequence 1.
10. From the product of step 8: Sedoheptulose 1,7-bisphosphate <=> Sedoheptulose 7-phosphate. Reaction R01845. No gene is listed for this step.
11. Sedoheptulose 7-phosphate + D-Glyceraldehyde 3-phosphate <=> D-Ribose 5-phosphate + D-Xylulose 5-phosphate. Reaction R01641 (tkt, LMR479A_1059, LMR479A_1060), as in step 6 of reaction sequence 1.
12. D-Ribose 5-phosphate <=> D-Ribulose 5-phosphate. Reaction R01056 (rpiA, rpiB, ywlF), as in step 5 of reaction sequence 1.
13. From the product of step 11: D-Xylulose 5-phosphate <=> D-Ribulose 5-phosphate. Reaction R01529 (LMR479A_0506, rpe), as in step 4 of reaction sequence 1.
14. D-Ribulose 5-phosphate <=> D-Ribulose 1,5-bisphosphate. Reaction R01523. No gene is listed for this step.

Reaction sequence 4 (genes listed for only part of it)
1. Acetyl-CoA <=> Pyruvate. 2 Reduced ferredoxin + Acetyl-CoA + CO2 + 2 H+ <=> 2 Oxidized ferredoxin + Pyruvate + CoA (R01196, EC 1.2.7.1). Catalysed by pyruvate-ferredoxin/flavodoxin oxidoreductase: nifJ (LMR479A_0847). Alternatively: Pyruvate + CoA + Oxidized flavodoxin <=> Acetyl-CoA + CO2 + Reduced flavodoxin (R10866, EC 1.2.8.1). Catalysed by pyruvate-ferredoxin/flavodoxin oxidoreductase: nifJ.
2. Pyruvate <=> Phosphoenolpyruvate. ATP + Pyruvate + Orthophosphate <=> AMP + Phosphoenolpyruvate + Diphosphate (R00206, EC 2.7.9.1). Catalysed by pyruvate, orthophosphate dikinase: ppdK (LMR479A_1977).
3. Phosphoenolpyruvate <=> Oxaloacetate. Reaction R00345. No gene is listed for this step.
  Alternative to steps 2-3: Pyruvate <=> Oxaloacetate. ATP + Pyruvate + HCO3- <=> ADP + Orthophosphate + Oxaloacetate (R00344, EC 6.4.1.1). Catalysed by pyruvate carboxylase: pycA (LMR479A_1100).
4. Oxaloacetate <=> (S)-Malate. Reaction R00342. No gene is listed for this step.
5. (S)-Malate <=> Fumarate. (S)-Malate <=> Fumarate + H2O (R01082, EC 4.2.1.2). Catalysed by fumarate hydratase, class II: fumC (LMR479A_2339).
6. Fumarate <=> Succinate. Reaction R02164 or R00402. No gene is listed for this step.
7. Succinate <=> Succinyl-CoA. Reaction R00405. No gene is listed for this step.
8. Succinyl-CoA <=> 2-Oxoglutarate. Reaction R01197. No gene is listed for this step.
9. 2-Oxoglutarate <=> Isocitrate. Isocitrate + NADP+ <=> 2-Oxoglutarate + CO2 + NADPH + H+ (R00267, EC 1.1.1.42). Catalysed by isocitrate dehydrogenase: icd (LMR479A_1660).
10. Isocitrate <=> cis-Aconitate. Isocitrate <=> cis-Aconitate + H2O (R01900, EC 4.2.1.3). Catalysed by aconitate hydratase: citB (LMR479A_1738).
11. cis-Aconitate <=> Citrate. Citrate <=> cis-Aconitate + H2O (R01325, EC 4.2.1.3). Catalysed by aconitate hydratase: citB.
12. Citrate <=> (3S)-Citryl-CoA. Reaction R01322. No gene is listed for this step.
13. (3S)-Citryl-CoA <=> Oxaloacetate + Acetyl-CoA. Reaction R00354. No gene is listed for this step.

Further reactions
  Acetyl-CoA <=> Malonyl-CoA. ATP + Acetyl-CoA + HCO3- <=> ADP + Orthophosphate + Malonyl-CoA (R00742, EC 6.4.1.2). Catalysed by acetyl-CoA carboxylase, biotin carboxylase subunit: accC (LMR479A_1444); acetyl-CoA carboxylase carboxyl transferase subunit alpha: accA (LMR479A_1666); acetyl-CoA carboxylase carboxyl transferase subunit beta: accD (LMR479A_1667); acetyl-CoA carboxylase biotin carboxyl carrier protein: accB (LMR479A_1443).
  Propenoyl-CoA <=> Propanoyl-CoA. Propanoyl-CoA + NADP+ <=> Propenoyl-CoA + NADPH + H+ (R00919, EC 1.3.1.-). Catalysed by acrylyl-CoA reductase (NADPH): yhfP (LMR479A_0792).
  Acetoacetyl-CoA <=> Acetyl-CoA. 2 Acetyl-CoA <=> CoA + Acetoacetyl-CoA (R00238, EC 2.3.1.9). Catalysed by acetyl-CoA C-acetyltransferase: thlA (LMR479A_1503).
  Catechol <=> 2-Hydroxymuconate semialdehyde. Catechol + Oxygen <=> 2-Hydroxymuconate semialdehyde (R00816, EC 1.13.11.2). Catalysed by catechol 2,3-dioxygenase: catE (LMR479A_0662).
  2-Hydroxymuconate <=> gamma-Oxalocrotonate (R03966, EC 5.3.2.6). Catalysed by 4-oxalocrotonate tautomerase: ywhB (LMR479A_2692).
  Acetaldehyde <=> Acetyl-CoA. Acetaldehyde + CoA + NAD+ <=> Acetyl-CoA + NADH + H+ (R00228, EC 1.2.1.10). Catalysed by acetaldehyde dehydrogenase (acetylating): LMR479A_1200; acetaldehyde dehydrogenase / alcohol dehydrogenase: ADH (LMR479A_1731).
  4-Methylcatechol <=> 2-Hydroxy-5-methyl-cis,cis-muconic semialdehyde. 4-Methylcatechol + Oxygen <=> 2-Hydroxy-5-methyl-cis,cis-muconic semialdehyde (R05295, EC 1.13.11.2). Catalysed by catechol 2,3-dioxygenase: catE.
  2-Hydroxy-5-methyl-cis,cis-muconate <=> 2-Oxo-5-methyl-cis-muconate (R05389, EC 5.3.2.6). Catalysed by 4-oxalocrotonate tautomerase: ywhB.
  Oxaloacetate + Acetyl-CoA <=> Citrate. Citrate + CoA <=> Acetyl-CoA + H2O + Oxaloacetate (R00351, EC 2.3.3.1, 2.3.3.5). Catalysed by citrate synthase: citZ (LMR479A_1661).
  Isocitrate <=> Oxalosuccinate. Isocitrate + NADP+ <=> Oxalosuccinate + NADPH + H+ (R01899, EC 1.1.1.42). Catalysed by isocitrate dehydrogenase: icd.
  Oxalosuccinate <=> 2-Oxoglutarate. Oxalosuccinate <=> 2-Oxoglutarate + CO2 (R00268, EC 1.1.1.42). Catalysed by isocitrate dehydrogenase: icd.
  2-Oxoglutarate <=> L-Glutamate. L-Glutamate + NADP+ + H2O <=> 2-Oxoglutarate + Ammonia + NADPH + H+ (R00248, EC 1.4.1.13, 1.4.1.4). Catalysed by glutamate dehydrogenase (NADP+): gdhA (LMR479A_0572); glutamate synthase (NADPH) large chain: gltA (LMR479A_1838); glutamate synthase (NADPH) small chain: gltB (LMR479A_1837).
  5-Oxopentanoate <=> Glutarate. 5-Oxopentanoate + NAD+ + H2O <=> Glutarate + NADH + H+ (R02401, EC 1.2.1.20). Catalysed by succinate-semialdehyde dehydrogenase / glutarate-semialdehyde dehydrogenase: gabD (LMR479A_0936).
  Glycine <=> L-Serine. 5,10-Methylenetetrahydrofolate + Glycine + H2O <=> Tetrahydrofolate + L-Serine (R00945, EC 2.1.2.1). Catalysed by glycine hydroxymethyltransferase: glyA (LMR479A_2667).
  D-Glycerate <=> 2-Phospho-D-glycerate. D-Glycerate + ATP <=> 2-Phospho-D-glycerate + ADP (R08572, EC 2.7.1.165). Catalysed by glycerate 2-kinase: glxK (LMR479A_2873), glxK (LMR479A_2970).
  2-Phospho-D-glycerate <=> Phosphoenolpyruvate. 2-Phospho-D-glycerate <=> Phosphoenolpyruvate + H2O (R00658, EC 4.2.1.11). Catalysed by enolase 1/2/3: eno (LMR479A_2580).
  Acetate <=> Acetyl-CoA. ATP + Acetate + CoA <=> AMP + Diphosphate + Acetyl-CoA (R00235, EC 6.2.1.1). Catalysed by acetyl-CoA synthetase: ytcI (LMR479A_2857).
  Formate + Tetrahydrofolate <=> 10-Formyltetrahydrofolate. Tetrahydrofolate + Formate + ATP <=> ADP + Orthophosphate + 10-Formyltetrahydrofolate (R00943, EC 6.3.4.3). Catalysed by formate--tetrahydrofolate ligase: fhs (LMR479A_1986).
  10-Formyltetrahydrofolate <=> 5,10-Methenyltetrahydrofolate. 5,10-Methenyltetrahydrofolate + H2O <=> 10-Formyltetrahydrofolate + H+ (R01655, EC 3.5.4.9). Catalysed by methylenetetrahydrofolate dehydrogenase (NADP+) / methenyltetrahydrofolate cyclohydrolase: folD (LMR479A_1447).
  5,10-Methenyltetrahydrofolate <=> 5,10-Methylenetetrahydrofolate. 5,10-Methylenetetrahydrofolate + NADP+ <=> 5,10-Methenyltetrahydrofolate + NADPH (R01220, EC 1.5.1.5). Catalysed by methylenetetrahydrofolate dehydrogenase (NADP+) / methenyltetrahydrofolate cyclohydrolase: folD.
  5,10-Methylenetetrahydrofolate <=> 5-Methyltetrahydrofolate. 5-Methyltetrahydrofolate + NAD+ <=> 5,10-Methylenetetrahydrofolate + NADH + H+ (R07168, EC 1.5.1.54). Catalysed by methionine synthase / methylenetetrahydrofolate reductase (NADH): samT (LMR479A_1777).
  L-Aspartate <=> 4-Phospho-L-aspartate. ATP + L-Aspartate <=> ADP + 4-Phospho-L-aspartate (R00480, EC 2.7.2.4). Catalysed by aspartate kinase: lysC (LMR479A_1256), dapG (LMR479A_1525), yclM (LMR479A_2498).
  4-Phospho-L-aspartate <=> L-Aspartate 4-semialdehyde. L-Aspartate 4-semialdehyde + Orthophosphate + NADP+ <=> 4-Phospho-L-aspartate + NADPH + H+ (R02291, EC 1.2.1.11). Catalysed by aspartate-semialdehyde dehydrogenase: asd (LMR479A_1526).
  Ascorbate <=> L-Ascorbate 6-phosphate. Protein N(pi)-phospho-L-histidine + Ascorbate <=> Protein histidine + L-Ascorbate 6-phosphate (R07671, EC 2.7.1.194). Catalysed by ascorbate PTS system EIIA or EIIAB component: LMR479A_2083, LMR479A_2786; ascorbate PTS system EIIB component: LMR479A_2082, LMR479A_2785; ascorbate PTS system EIIC component: ulaA (LMR479A_2081), ulaA (LMR479A_2784).
  2-Dehydro-3-deoxy-6-phospho-D-gluconate <=> Pyruvate + D-Glyceraldehyde 3-phosphate. 2-Dehydro-3-deoxy-6-phospho-D-gluconate <=> D-Glyceraldehyde 3-phosphate + Pyruvate (R05605, EC 4.1.2.14). Catalysed by 2-dehydro-3-deoxyphosphogluconate aldolase / (4S)-4-hydroxy-2-oxoglutarate aldolase: LMR479A_2079.
  3-Oxopropanoate <=> Acetyl-CoA. 3-Oxopropanoate + CoA + NAD+ <=> Acetyl-CoA + CO2 + NADH + H+ (R00705, EC 1.2.1.18, 1.2.1.27). Catalysed by malonate-semialdehyde dehydrogenase (acetylating) / methylmalonate-semialdehyde dehydrogenase: mmsA (LMR479A_0394).
  3-Oxopropanoate <=> Acetyl-CoA. 3-Oxopropanoate + CoA + NADP+ <=> Acetyl-CoA + CO2 + NADPH + H+ (R00706, EC 1.2.1.18). Catalysed by malonate-semialdehyde dehydrogenase (acetylating) / methylmalonate-semialdehyde dehydrogenase: mmsA.
  D-Fructose 6-phosphate <=> D-Fructose 1,6-bisphosphate. ATP + D-Fructose 6-phosphate <=> ADP + D-Fructose 1,6-bisphosphate (R00756, EC 2.7.1.11). Catalysed by 6-phosphofructokinase 1: pfkA (LMR479A_1665).
  (Z)-But-2-ene-1,2,3-tricarboxylate <=> (2S,3R)-3-Hydroxybutane-1,2,3-tricarboxylate. (2S,3R)-3-Hydroxybutane-1,2,3-tricarboxylate <=> (Z)-But-2-ene-1,2,3-tricarboxylate + H2O (R04425, EC 4.2.1.99). Catalysed by aconitate hydratase A / 2-methylisocitrate dehydratase: citB.
  Pyruvate <=> Phosphoenolpyruvate. ATP + Pyruvate <=> ADP + Phosphoenolpyruvate (R00200, EC 2.7.1.40). Catalysed by pyruvate kinase: pyk (LMR479A_1664).
  Pyruvate <=> Acetyl-CoA. Pyruvate + CoA + NAD+ <=> Acetyl-CoA + CO2 + NADH + H+ (R00209, EC 1.2.1.104). Catalysed by pyruvate dehydrogenase E1 component subunit alpha: pdhA (LMR479A_1080); pyruvate dehydrogenase E1 component subunit beta: pdhB (LMR479A_1081); dihydrolipoyl dehydrogenase: pdhD (LMR479A_1083), lpdV (LMR479A_1458); pyruvate dehydrogenase E2 component (dihydrolipoyllysine-residue acetyltransferase): pdhC (LMR479A_1082).
  Pyruvate <=> Acetyl-CoA. Acetyl-CoA + Formate <=> CoA + Pyruvate (R00212, EC 2.3.1.54). Catalysed by formate C-acetyltransferase: pflB (LMR479A_1494), pfl (LMR479A_2026).
  Succinate semialdehyde <=> Succinate. Succinate semialdehyde + NAD+ + H2O <=> Succinate + NADH + H+ (R00713, EC 1.2.1.16). Catalysed by succinate-semialdehyde dehydrogenase / glutarate-semialdehyde dehydrogenase: gabD.
  Succinate semialdehyde <=> Succinate. Succinate semialdehyde + NADP+ + H2O <=> Succinate + NADPH + H+ (R00714, EC 1.2.1.16, 1.2.1.79). Catalysed by succinate-semialdehyde dehydrogenase / glutarate-semialdehyde dehydrogenase: gabD.
  L-Glutamate <=> L-Glutamine. 2 L-Glutamate + NADP+ <=> L-Glutamine + 2-Oxoglutarate + NADPH + H+ (R00114, EC 1.4.1.13). Catalysed by glutamate synthase (NADPH) large chain: gltA; glutamate synthase (NADPH) small chain: gltB.
  2-Oxoglutarate <=> Succinyl-CoA. 2-Oxoglutarate + CoA + NAD+ <=> Succinyl-CoA + CO2 + NADH + H+ (R08549, EC 1.2.1.105). Catalysed by dihydrolipoyl dehydrogenase: pdhD, lpdV.
  L-Glutamate <=> 4-Aminobutanoate. L-Glutamate <=> 4-Aminobutanoate + CO2 (R00261, EC 4.1.1.15). Catalysed by glutamate decarboxylase: gadA (LMR479A_0456), gadB (LMR479A_2484), LMR479A_2558.
  L-Glutamyl-tRNA(Glu) <=> (S)-4-Amino-5-oxopentanoate. L-Glutamyl-tRNA(Glu) + NADPH + H+ <=> (S)-4-Amino-5-oxopentanoate + tRNA(Glu) + NADP+ (R04109, EC 1.2.1.70). Catalysed by glutamyl-tRNA reductase: hemA (LMR479A_1650).
  (S)-4-Amino-5-oxopentanoate <=> 5-Aminolevulinate. 5-Aminolevulinate <=> (S)-4-Amino-5-oxopentanoate (R02272, EC 5.4.3.8). Catalysed by glutamate-1-semialdehyde 2,1-aminomutase: hemL (LMR479A_1646), gsaB (LMR479A_1787).
  5-Aminolevulinate <=> Porphobilinogen. 2 5-Aminolevulinate <=> Porphobilinogen + 2 H2O (R00036, EC 4.2.1.24). Catalysed by porphobilinogen synthase: hemB (LMR479A_1647).
  Porphobilinogen <=> Hydroxymethylbilane. 4 Porphobilinogen + H2O <=> Hydroxymethylbilane + 4 Ammonia (R00084, EC 2.5.1.61). Catalysed by hydroxymethylbilane synthase: hemC (LMR479A_1649).
  Hydroxymethylbilane <=> Uroporphyrinogen III. Hydroxymethylbilane <=> Uroporphyrinogen III + H2O (R03165, EC 4.2.1.75). Catalysed by uroporphyrinogen-III synthase: LMR479A_1648; uroporphyrinogen III methyltransferase / synthase: LMR479A_1222.
  Uroporphyrinogen III <=> Precorrin 2. 2 S-Adenosyl-L-methionine + Uroporphyrinogen III <=> 2 S-Adenosyl-L-homocysteine + Precorrin 2 (R03194, EC 2.1.1.107). Catalysed by uroporphyrinogen III methyltransferase / synthase: LMR479A_1222.
  3-Phospho-D-glycerate <=> 3-Phosphonooxypyruvate. 3-Phospho-D-glycerate + NAD+ <=> 3-Phosphonooxypyruvate + NADH + H+ (R01513, EC 1.1.1.95). Catalysed by D-3-phosphoglycerate dehydrogenase / 2-oxoglutarate reductase: LMR479A_2962.
  Glycerone phosphate <=> Methylglyoxal. Glycerone phosphate <=> Methylglyoxal + Orthophosphate (R01016, EC 4.2.3.3). Catalysed by methylglyoxal synthase: mgsA (LMR479A_2015).
  D-Ribose 5-phosphate <=> 5-Phospho-alpha-D-ribose 1-diphosphate. ATP + D-Ribose 5-phosphate <=> AMP + 5-Phospho-alpha-D-ribose 1-diphosphate (R01049, EC 2.7.6.1). Catalysed by ribose-phosphate pyrophosphokinase: prs (LMR479A_0208), prs (LMR479A_0516).
  D-Lysine <=> 6-Amino-2-oxohexanoate. D-Lysine + 2-Oxo acid <=> 6-Amino-2-oxohexanoate + D-Amino acid (R02851, EC 2.6.1.21). Catalysed by D-alanine transaminase: dat (LMR479A_1716).
  L-Serine <=> O-Acetyl-L-serine. L-Serine + Acetyl-CoA <=> O-Acetyl-L-serine + CoA (R00586, EC 2.3.1.30). Catalysed by serine O-acetyltransferase: cysE (LMR479A_0251).
  Hydrogen sulfide + O-Acetyl-L-serine <=> Acetate + L-Cysteine. O-Acetyl-L-serine + Hydrogen sulfide <=> L-Cysteine + Acetate (R00897, EC 2.5.1.47). Catalysed by cysteine synthase: cysK (LMR479A_0232).
  L-Serine <=> 5,10-Methylenetetrahydromethanopterin. L-Serine + 5,6,7,8-Tetrahydromethanopterin <=> 5,10-Methylenetetrahydromethanopterin + Glycine + H2O (R09099, EC 2.1.2.1). Catalysed by glycine hydroxymethyltransferase: glyA.
  2-Phospho-D-glycerate <=> 3-Phospho-D-glycerate (R01518, EC 5.4.2.11, 5.4.2.12). Catalysed by 2,3-bisphosphoglycerate-dependent phosphoglycerate mutase: gpmA (LMR479A_2319); 2,3-bisphosphoglycerate-independent phosphoglycerate mutase: pgm (LMR479A_2581).
  alpha-D-Glucose 6-phosphate <=> beta-D-Fructose 6-phosphate (R02740, EC 5.3.1.9). Catalysed by glucose-6-phosphate isomerase: pgi.
  Formate <=> CO2. Formate + NAD+ <=> H+ + CO2 + NADH (R00519, EC 1.17.1.9). Catalysed by formate dehydrogenase major subunit: yrhE (LMR479A_2715).
  2,3-Dihydroxytoluene <=> 2-Hydroxy-6-keto-2,4-heptadienoate. 2,3-Dihydroxytoluene + Oxygen <=> 2-Hydroxy-6-keto-2,4-heptadienoate (R04089, EC 1.13.11.2). Catalysed by catechol 2,3-dioxygenase: catE.
  D-Gluconic acid <=> 6-Phospho-D-gluconate. ATP + D-Gluconic acid <=> ADP + 6-Phospho-D-gluconate (R01737, EC 2.7.1.12). Catalysed by gluconokinase: gntK (LMR479A_2849).
  L-Aspartate 4-semialdehyde <=> (2S,4S)-4-Hydroxy-2,3,4,5-tetrahydrodipicolinate. L-Aspartate 4-semialdehyde + Pyruvate <=> (2S,4S)-4-Hydroxy-2,3,4,5-tetrahydrodipicolinate + H2O (R10147, EC 4.3.3.7). Catalysed by 4-hydroxy-tetrahydrodipicolinate synthase: dapA (LMR479A_1524).
  Ammonia <=> L-Glutamine. ATP + L-Glutamate + Ammonia <=> ADP + Orthophosphate + L-Glutamine (R00253, EC 6.3.1.2). Catalysed by glutamine synthetase: glnA (LMR479A_1383).
  Acrylic acid <=> Acrylamide. Acrylic acid + Ammonia <=> Acrylamide + H2O (R05551, EC 3.5.1.4). Catalysed by amidase: LMR479A_0867, LMR479A_2739.
  3'-Phosphoadenylyl sulfate <=> Adenylyl sulfate. 3'-Phosphoadenylyl sulfate + H2O <=> Adenylyl sulfate + Orthophosphate (R00508, EC 3.1.3.7). Catalysed by bifunctional oligoribonuclease and PAP phosphatase NrnA: nrnA (LMR479A_1669).
  O-Succinyl-L-homoserine + Hydrogen sulfide <=> L-Homocysteine + Succinate (R01288, EC 2.5.1.48). Catalysed by cystathionine gamma-synthase: metI (LMR479A_1779).
  Carbamoyl phosphate <=> Ammonia + CO2. ATP + Ammonia + HCO3- <=> ADP + Carbamoyl phosphate + H2O (R00150, EC 2.7.2.2). Catalysed by carbamate kinase: arcC (LMR479A_0046).
  D-Glucose 1-phosphate <=> UDP-glucose. UTP + D-Glucose 1-phosphate <=> Diphosphate + UDP-glucose (R00289, EC 2.7.7.9). Catalysed by UTP--glucose-1-phosphate uridylyltransferase: gtaB (LMR479A_1106).
  Ethanol <=> Acetaldehyde. Ethanol + NAD+ <=> Acetaldehyde + NADH + H+ (R00754, EC 1.1.1.1). Catalysed by acetaldehyde dehydrogenase / alcohol dehydrogenase: ADH.
  D-Fructose 1-phosphate <=> Glycerone phosphate. D-Fructose 1-phosphate <=> Glycerone phosphate + D-Glyceraldehyde (R02568, EC 4.1.2.13). Catalysed by fructose-bisphosphate aldolase, class II: LMR479A_0370, gatY, LMR479A_2246.
  alpha-D-Glucose <=> beta-D-Glucose (R01602, EC 5.1.3.3). Catalysed by aldose 1-epimerase: LMR479A_2601.
  beta-D-Glucose <=> beta-D-Glucose 6-phosphate. ATP + beta-D-Glucose <=> ADP + beta-D-Glucose 6-phosphate (R01600, EC 2.7.1.2). Catalysed by glucokinase: glcK (LMR479A_1425).
  alpha-D-Glucose <=> alpha-D-Glucose 6-phosphate. ATP + alpha-D-Glucose <=> ADP + alpha-D-Glucose 6-phosphate (R01786, EC 2.7.1.2). Catalysed by glucokinase: glcK.
  D-Glucose 1-phosphate <=> alpha-D-Glucose 6-phosphate (R00959, EC 5.4.2.2). Catalysed by phosphoglucomutase: pgcA (LMR479A_2600).
  Butanal <=> Butanoyl-CoA. Butanal + CoA + NAD+ <=> Butanoyl-CoA + NADH + H+ (R01172, EC 1.2.1.10). Catalysed by acetaldehyde dehydrogenase (acetylating): LMR479A_1200; acetaldehyde dehydrogenase / alcohol dehydrogenase: ADH.
  3D-3,5/4-Trihydroxycyclohexane-1,2-dione <=> 5-Deoxy-D-glucuronate. 3D-3,5/4-Trihydroxycyclohexane-1,2-dione + H2O <=> 5-Deoxy-D-glucuronate (R08603, EC 3.7.1.22). Catalysed by 3D-(3,5/4)-trihydroxycyclohexane-1,2-dione acylhydrolase (decyclizing): iolD (LMR479A_0397).
  5-Deoxy-D-glucuronate <=> 2-Deoxy-5-keto-D-gluconic acid (R08503, EC 5.3.1.30). Catalysed by 5-deoxy-glucuronate isomerase: iolB (LMR479A_0395).
  2-Deoxy-5-keto-D-gluconic acid <=> 2-Deoxy-5-keto-D-gluconic acid 6-phosphate. 2-Deoxy-5-keto-D-gluconic acid + ATP <=> 2-Deoxy-5-keto-D-gluconic acid 6-phosphate + ADP (R05661, EC 2.7.1.92). Catalysed by 5-dehydro-2-deoxygluconokinase: iolC (LMR479A_0396).
  2-Deoxy-5-keto-D-gluconic acid 6-phosphate <=> Glycerone phosphate. 2-Deoxy-5-keto-D-gluconic acid 6-phosphate <=> 3-Oxopropanoate + Glycerone phosphate (R05378, EC 4.1.2.29). Catalysed by 6-phospho-5-dehydro-2-deoxy-D-gluconate aldolase: iolJ (LMR479A_2684).
  Benzoyl phosphate <=> Benzoate. Benzoyl phosphate + H2O <=> Benzoate + Orthophosphate (R01421, EC 3.6.1.7). Catalysed by acylphosphatase: acyP (LMR479A_1469).
  L-Homoserine <=> O-Phospho-L-homoserine. ATP + L-Homoserine <=> ADP + O-Phospho-L-homoserine (R01771, EC 2.7.1.39). Catalysed by homoserine kinase: thrB (LMR479A_2673).
  O-Phospho-L-homoserine <=> L-Threonine. O-Phospho-L-homoserine + H2O <=> L-Threonine + Orthophosphate (R01466, EC 4.2.3.1). Catalysed by threonine synthase: thrC (LMR479A_2674).
  L-Homoserine <=> L-Aspartate 4-semialdehyde. L-Homoserine + NAD+ <=> L-Aspartate 4-semialdehyde + NADH + H+ (R01773, EC 1.1.1.3). Catalysed by homoserine dehydrogenase: hom (LMR479A_2675).
  L-Homoserine <=> L-Aspartate 4-semialdehyde. L-Homoserine + NADP+ <=> L-Aspartate 4-semialdehyde + NADPH + H+ (R01775, EC 1.1.1.3). Catalysed by homoserine dehydrogenase: hom.
  L-Homoserine <=> O-Succinyl-L-homoserine. Succinyl-CoA + L-Homoserine <=> CoA + O-Succinyl-L-homoserine (R01777, EC 2.3.1.46). Catalysed by homoserine O-acetyltransferase/O-succinyltransferase: metX (LMR479A_0606).
  L-Rhamnose <=> L-Rhamnulose (R02437, EC 5.3.1.14). Catalysed by L-rhamnose isomerase: yulE (LMR479A_2985).
  L-Rhamnulose <=> L-Rhamnulose 1-phosphate. ATP + L-Rhamnulose <=> ADP + L-Rhamnulose 1-phosphate (R03014, EC 2.7.1.5). Catalysed by rhamnulokinase: yulC (LMR479A_2986).
  L-Rhamnulose 1-phosphate <=> (S)-Lactaldehyde + Glycerone phosphate. L-Rhamnulose 1-phosphate <=> Glycerone phosphate + (S)-Lactaldehyde (R02263, EC 4.1.2.19). Catalysed by rhamnulose-1-phosphate aldolase: rhaD (LMR479A_2984).
  (S)-Lactate <=> Pyruvate. (S)-Lactate + NAD+ <=> Pyruvate + NADH + H+ (R00703, EC 1.1.1.27). Catalysed by L-lactate dehydrogenase: ldh (LMR479A_0219), ldh (LMR479A_1627), LMR479A_1766.
  N-Succinyl-LL-2,6-diaminoheptanedioate <=> LL-2,6-Diaminoheptanedioate. N-Succinyl-LL-2,6-diaminoheptanedioate + H2O <=> Succinate + LL-2,6-Diaminoheptanedioate (R02734, EC 3.5.1.18). Catalysed by succinyl-diaminopimelate desuccinylase: dapE (LMR479A_0284), ytjP (LMR479A_1717).
  LL-2,6-Diaminoheptanedioate <=> meso-2,6-Diaminoheptanedioate (R02735, EC 5.1.1.7). Catalysed by diaminopimelate epimerase: dapF (LMR479A_2128).
  meso-2,6-Diaminoheptanedioate <=> L-Lysine. meso-2,6-Diaminoheptanedioate <=> L-Lysine + CO2 (R00451, EC 4.1.1.20). Catalysed by diaminopimelate decarboxylase: lysA (LMR479A_2062).
  L-Fuculose 1-phosphate <=> (S)-Lactaldehyde + Glycerone phosphate. L-Fuculose 1-phosphate <=> Glycerone phosphate + (S)-Lactaldehyde (R02262, EC 4.1.2.17). Catalysed by L-fuculose-phosphate aldolase: LMR479A_2205.
  D-Fructose <=> D-Fructose 1-phosphate. Protein N(pi)-phospho-L-histidine + D-Fructose <=> Protein histidine + D-Fructose 1-phosphate (R03232, EC 2.7.1.202). Catalysed by fructose PTS system EIIA component: LMR479A_0368, LMR479A_0409, LMR479A_0436, LMR479A_0644, LMR479A_2249; fructose PTS system EIIB component: frwB (LMR479A_0410); fructose PTS system EIIBC or EIIC component: LMR479A_0369, LMR479A_0411, fruA (LMR479A_2454), LMR479A_2870.
  D-Allose 6-phosphate <=> D-Allulose 6-phosphate (R09030, EC 5.3.1.6). Catalysed by ribose 5-phosphate isomerase B: rpiB, ywlF.
  O-Phospho-L-serine <=> 3-Phosphonooxypyruvate. O-Phospho-L-serine + 2-Oxoglutarate <=> 3-Phosphonooxypyruvate + L-Glutamate (R04173, EC 2.6.1.52). Catalysed by phosphoserine aminotransferase: serC (LMR479A_2963).
  2,3,4,5-Tetrahydrodipicolinate <=> (2S,4S)-4-Hydroxy-2,3,4,5-tetrahydrodipicolinate. 2,3,4,5-Tetrahydrodipicolinate + NAD+ + H2O <=> (2S,4S)-4-Hydroxy-2,3,4,5-tetrahydrodipicolinate + NADH + H+ (R04198, EC 1.17.1.8). Catalysed by 4-hydroxy-tetrahydrodipicolinate reductase: dapB (LMR479A_2016).
  2,3,4,5-Tetrahydrodipicolinate <=> (2S,4S)-4-Hydroxy-2,3,4,5-tetrahydrodipicolinate. 2,3,4,5-Tetrahydrodipicolinate + NADP+ + H2O <=> (2S,4S)-4-Hydroxy-2,3,4,5-tetrahydrodipicolinate + NADPH + H+ (R04199, EC 1.17.1.8). Catalysed by 4-hydroxy-tetrahydrodipicolinate reductase: dapB.
  N-Succinyl-LL-2,6-diaminoheptanedioate <=> N-Succinyl-2-L-amino-6-oxoheptanedioate. N-Succinyl-LL-2,6-diaminoheptanedioate + 2-Oxoglutarate <=> N-Succinyl-2-L-amino-6-oxoheptanedioate + L-Glutamate (R04475, EC 2.6.1.17). Catalysed by acetylornithine/N-succinyldiaminopimelate aminotransferase: argD (LMR479A_1682).
  3-Sulfocatechol <=> 2-Hydroxymuconate. 3-Sulfocatechol + Oxygen + H2O <=> 2-Hydroxymuconate + Sulfite (R07795, EC 1.13.11.2). Catalysed by catechol 2,3-dioxygenase: catE.
  trans-3-Chloro-2-propene-1-ol <=> trans-3-Chloroallyl aldehyde. trans-3-Chloro-2-propene-1-ol + NAD+ <=> trans-3-Chloroallyl aldehyde + NADH + H+ (R05233, EC 1.1.1.1). Catalysed by acetaldehyde dehydrogenase / alcohol dehydrogenase: ADH.
  cis-3-Chloro-2-propene-1-ol <=> cis-3-Chloroallyl aldehyde. cis-3-Chloro-2-propene-1-ol + NAD+ <=> cis-3-Chloroallyl aldehyde + NADH + H+ (R05234, EC 1.1.1.1). Catalysed by acetaldehyde dehydrogenase / alcohol dehydrogenase: ADH.
  3-Vinylcatechol <=> 2-Hydroxy-6-oxoocta-2,4,7-trienoate. 3-Vinylcatechol + Oxygen <=> 2-Hydroxy-6-oxoocta-2,4,7-trienoate (R05404, EC 1.13.11.2). Catalysed by catechol 2,3-dioxygenase: catE.
  4-Chlorocatechol <=> 5-Chloro-2-hydroxymuconic semialdehyde. 4-Chlorocatechol + Oxygen <=> 5-Chloro-2-hydroxymuconic semialdehyde (R05406, EC 1.13.11.2). Catalysed by catechol 2,3-dioxygenase: catE.
  Lactoyl-CoA <=> (S)-Lactate. Lactoyl-CoA + Acetate <=> (S)-Lactate + Acetyl-CoA (R05508, EC 2.8.3.1). Catalysed by propionate CoA-transferase: LMR479A_2284.
  1-Hydroxymethylnaphthalene <=> 1-Naphthaldehyde. 1-Hydroxymethylnaphthalene + NAD+ <=> 1-Naphthaldehyde + NADH + H+ (R06917, EC 1.1.1.1). Catalysed by acetaldehyde dehydrogenase / alcohol dehydrogenase: ADH.
  (2-Naphthyl)methanol <=> 2-Naphthaldehyde. (2-Naphthyl)methanol + NAD+ <=> 2-Naphthaldehyde + NADH + H+ (R06927, EC 1.1.1.1). Catalysed by acetaldehyde dehydrogenase / alcohol dehydrogenase: ADH.
  2-Phenylacetamide <=> Phenylacetic acid. 2-Phenylacetamide + H2O <=> Phenylacetic acid + Ammonia (R02540, EC 3.5.1.4). Catalysed by amidase: LMR479A_0867, LMR479A_2739.
  Benzamide <=> Benzoate. Benzamide + H2O <=> Benzoate + Ammonia (R05590, EC 3.5.1.4). Catalysed by amidase: LMR479A_0867, LMR479A_2739.
  Methanesulfonic acid <=> Sulfite. Methanesulfonic acid + Reduced FMN + Oxygen <=> FMN + Sulfite + H2O + Formaldehyde (R10206, EC 1.14.14.34, 1.14.14.5). Catalysed by FMN reductase: ssuE (LMR479A_2470).

This pathway is Microbial metabolism in diverse environments - Listeria monocytogenes R479a (serotype 1/2a).
KEGG pathway lmr01120
Class: Pathway map

Modules complete in this genome
  Pentose phosphate pathway (Pentose phosphate cycle) (M00004)
  Pentose phosphate pathway, oxidative phase, glucose-6P => ribulose-5P (M00006)
  Pentose phosphate pathway, non-oxidative phase, fructose-6P => ribose-5P (M00007)
  Phosphate acetyltransferase-acetate kinase pathway, acetyl-CoA => acetate (M00579)
